One subsystem of iGC535_FructoseHigh (cristalzucsd/Nitrosomonaseuropaea), a genome-scale metabolic model of an organism or community that the file does not name: 21 reactions and 10 genes.
The model file names no subsystems; reactions are grouped by the subsystem or pathway that their identifiers have in BiGG, VMH, KEGG or MetaCyc, so a group may be only a fragment of its pathway.

- 3-Oxooctadecanoyl-CoA + CoA <-> Acetyl-CoA + Palmitoyl-CoA (n-C16:0CoA) in the cytosol. Acetyl-CoA acyltransferase (hexadecanoyl-CoA), (r), encoded by ALW85_RS11820 or ALW85_RS07980.
- Acetyl-CoA + ATP + Bicarbonate -> ADP + H+ + Malonyl CoA + Phosphate in the cytosol. Acetyl-CoA carboxylase (EC 6.4.1.2), encoded by ALW85_RS03420 and ALW85_RS03415 and ALW85_RS05325 and ALW85_RS03630.
- Acyl carrier protein + Malonyl CoA <-> CoA + Malonyl-[acyl-carrier protein] in the cytosol. Malonyl-CoA-ACP transacylase (EC 2.3.1.-, 2.3.1.0, 2.3.1.39), encoded by ALW85_RS08595.
- Acetyl-ACP + H+ + Malonyl-[acyl-carrier protein] -> Acyl carrier protein + Acetoacetyl-ACP + CO2 in the cytosol. Beta-ketoacyl-ACP synthase (EC 2.3.1.-, 2.3.1.179, 2.3.1.180), encoded by ALW85_RS08610 or ALW85_RS08590.
- Acyl carrier protein + Acetyl-CoA <-> Acetyl-ACP + CoA in the cytosol. Acetyl-CoA ACP transacylase (EC 2.3.1.-, 2.3.1.179, 2.3.1.180), encoded by ALW85_RS08590 or ALW85_RS08610.
- Acetyl-CoA + H+ + Malonyl-[acyl-carrier protein] -> Acetoacetyl-ACP + CO2 + CoA in the cytosol. Beta-ketoacyl-ACP synthase (2) (EC 2.3.1.180), encoded by ALW85_RS08610 or ALW85_RS08590.
- 2 Acetyl-CoA <-> Acetoacetyl-CoA + CoA in the cytosol. Acetyl-CoA C-acetyltransferase (EC 2.3.1.9), encoded by ALW85_RS11820 or ALW85_RS07980.
- Acetyl-CoA + Butanoyl-CoA <-> 3-Oxohexanoyl-CoA + CoA in the cytosol. Acetyl-CoA C-acyltransferase (butanoyl-CoA) (r) (EC 2.3.1.16, 2.3.1.9), encoded by ALW85_RS11820 or ALW85_RS07980.
- Acetyl-CoA + Hexanoyl-CoA (n-C6:0CoA) <-> 3-Oxooctanoyl-CoA + CoA in the cytosol. Acetyl-CoA C-acyltransferase (hexanoyl-CoA) (r) (EC 2.3.1.9), encoded by ALW85_RS11820 or ALW85_RS07980.
- Acetyl-CoA + Octanoyl-CoA (n-C8:0CoA) <-> 3-Oxodecanoyl-CoA + CoA in the cytosol. Acetyl-CoA C-acyltransferase (octanoyl-CoA) (r) (EC 2.3.1.16, 2.3.1.9), encoded by ALW85_RS11820 or ALW85_RS07980.
- Acetyl-CoA + Decanoyl-CoA (n-C10:0CoA) <-> 3-Oxododecanoyl-CoA + CoA in the cytosol. Acetyl-CoA C-acyltransferase (decanoyl-CoA) (r) (EC 2.3.1.9), encoded by ALW85_RS11820 or ALW85_RS07980.
- Acetyl-CoA + Dodecanoyl-CoA (n-C12:0CoA) <-> 3-Oxotetradecanoyl-CoA + CoA in the cytosol. Acetyl-CoA C-acyltransferase (dodecanoyl-CoA) (r) (EC 2.3.1.16, 2.3.1.9), encoded by ALW85_RS11820 or ALW85_RS07980.
- Acetyl-CoA + Tetradecanoyl-CoA (n-C14:0CoA) <-> 3-Oxohexadecanoyl-CoA + CoA in the cytosol. Acetyl-CoA C-acyltransferase (tetradecanoyl-CoA) (r) (EC 2.3.1.155, 2.3.1.16, 2.3.1.9), encoded by ALW85_RS11820 or ALW85_RS07980.
- FAD + Palmitoyl-CoA (n-C16:0CoA) <-> FADH2 + Trans-Hexadec-2-enoyl-CoA in the cytosol. Acyl-CoA dehydrogenase (hexadecanoyl-CoA) (EC 1.3.3.6, 1.3.8.7, 1.3.8.8), encoded by ALW85_RS08085.
- Butanoyl-CoA + FAD -> Crotonoyl-CoA + FADH2 in the cytosol. Acyl-CoA dehydrogenase (butanoyl-CoA) (EC 1.3.3.6, 1.3.8.1, 1.3.8.7), encoded by ALW85_RS08085.
- FAD + Hexanoyl-CoA (n-C6:0CoA) <-> FADH2 + Trans-Hex-2-enoyl-CoA in the cytosol. Acyl-CoA dehydrogenase (hexanoyl-CoA) (EC 1.3.99.3), encoded by ALW85_RS08085.
- FAD + Octanoyl-CoA (n-C8:0CoA) <-> FADH2 + Trans-Oct-2-enoyl-CoA in the cytosol. Acyl-CoA dehydrogenase (octanoyl-CoA) (EC 1.3.3.6, 1.3.8.7, 1.3.8.8), encoded by ALW85_RS08085.
- Decanoyl-CoA (n-C10:0CoA) + FAD <-> Trans-Dec-2-enoyl-CoA + FADH2 in the cytosol. Acyl-CoA dehydrogenase (decanoyl-CoA) (EC 1.3.99.3), encoded by ALW85_RS08085.
- Dodecanoyl-CoA (n-C12:0CoA) + FAD <-> Trans-Dodec-2-enoyl-CoA + FADH2 in the cytosol. Acyl-CoA dehydrogenase (dodecanoyl-CoA) (EC 1.3.3.6, 1.3.8.7, 1.3.8.8), encoded by ALW85_RS08085.
- FAD + Tetradecanoyl-CoA (n-C14:0CoA) <-> FADH2 + Trans-Tetradec-2-enoyl-CoA in the cytosol. Acyl-CoA dehydrogenase (tetradecanoyl-CoA) (EC 1.3.3.6, 1.3.8.7, 1.3.8.8), encoded by ALW85_RS08085.
- FAD + Stearoyl-CoA (n-C18:0CoA) <-> FADH2 + Trans-Octadec-2-enoyl-CoA in the cytosol. Acyl-CoA dehydrogenase (octadecanoyl-CoA), encoded by ALW85_RS08085.

Subsystem: Membrane Lipid Metabolism